One subsystem of SRR9220534.asm1 (Gibbons-Lab/2021_microbiome_course_data), a genome-scale metabolic model of an organism or community that the file does not name: 7 reactions and 15 genes.
The model file names no subsystems; reactions are grouped by the subsystem or pathway that their identifiers have in BiGG, VMH, KEGG or MetaCyc, so a group may be only a fragment of its pathway.

reaction | equation | compartment | EC | gene rule | PMID
Cytochrome-c oxidase (2 protons translocated) periplasm | 2 Ferrocytochrome C [cytosol] + 4 H+ [cytosol] + 0.5 O2 [cytosol] => 2 Ferricytochrome c [cytosol] + H2O [cytosol] + 2 H+ [periplasm] | several | 1.9.3.1 | k141_105_63 and k141_105_64 | -
Cytochrome b Cytochrome c electron transfer | Ferricytochrome c + Ferrocytochrome c C42H53FeN8O6S2 <=> Ferricytochrome b + Ferrocytochrome C | cytosol | - | k141_76_181 | -
Cytochrome b Menaquinone oxidoreductase | 2 Ferricytochrome b [cytosol] + Menaquinol 8 [cytosol] => 2 Ferrocytochrome c C42H53FeN8O6S2 [cytosol] + 2 H+ [periplasm] + Menaquinone 8 [cytosol] | several | - | k141_37_300 | -
Menaquinone:FAD oxidoreductase | FADH2 + Menaquinone 8 => FAD + Menaquinol 8 | cytosol | - | k141_37_271 or k141_37_272 or k141_75_155 | -
Menaquinone cytochrome oxidoreductase (periplasmic) 3 proton translocated / 2e- | 2 Ferricytochrome c [cytosol] + H+ [cytosol] + Menaquinol 8 [cytosol] => 2 Ferrocytochrome C [cytosol] + 3 H+ [periplasm] + Menaquinone 8 [cytosol] | several | - | k141_46_28 | -
Formate Dehydrogenase (menaquinone-8) (periplasm) 2 protons | Formate [periplasm] + 3 H+ [cytosol] + Menaquinone 8 [cytosol] => CO2 [periplasm] + 2 H+ [periplasm] + Menaquinol 8 [cytosol] | several | 1.2.2.1 | k141_88_21 and k141_88_22 | -
Hydrogenase (menaquinone8: 2 protons) | Hydrogen [cytosol] + 2 H+ [cytosol] + Menaquinone 8 [cytosol] => 2 H+ [extracellular space] + Menaquinol 8 [cytosol] | several | - | k141_108_386 and k141_108_54 and k141_108_71 and k141_108_72 and k141_18_44 | -

Genes: k141_105_63, k141_105_64, k141_76_181, k141_37_300, k141_46_28, k141_37_271, k141_37_272, k141_75_155, k141_88_21, k141_88_22, k141_108_386, k141_108_54, k141_108_71, k141_108_72, k141_18_44

Subsystem: Energy Metabolism